# Two-component system - Halomonas sp. XH26
KEGG pathway haxh02020
Organism: Halomonas sp. XH26 (Prokaryotes > Bacteria > other Gammaproteobacteria > Halomonas)
Genes are placed on KEGG's reference pathway by orthology. The organism may not use every step.
Only part of this genome's gene assignments is listed here.
Class: Environmental Information Processing > Signal transduction

## Interactions and regulation (reference wiring, genes placed by orthology)
- Orthophosphate is linked to phoR (relation type not given).
- phoR activates phoB by phosphorylation.
- narL induces expression of J4377_09870 [narG], narH and narI.
- csrA induces expression of J4377_10375 [barA].
- J4377_10375 [barA] activates uvrY by phosphorylation.
- glnG induces expression of J4377_16150 [glnA].
- The complex of cheA + J4377_11965 [aer]/J4377_17845 [mcp] activates J4377_00585 [cheB] by phosphorylation.
- J4377_00585 [cheB] inhibits J4377_11965 [aer]/J4377_17845 [mcp] by demethylation.
- flgM inhibits J4377_00630 [fliA].

## Genes
- J4377_09870: nitrate reductase subunit alpha [K00370; EC 1.7.5.1, 1.7.99.-]
- narH (J4377_09865): (GenBank) nitrate reductase subunit beta [K00371; EC 1.7.5.1, 1.7.99.-]
- narI (J4377_09855): (GenBank) respiratory nitrate reductase subunit gamma [K00374; EC 1.7.5.1, 1.7.99.-]
- ccoN (J4377_14550): cytochrome c oxidase cbb3-type subunit I [K00404; EC 7.1.1.9]
- ccoO (J4377_14555): cytochrome c oxidase cbb3-type subunit II [K00405]
- ccoP (J4377_14565): cytochrome c oxidase cbb3-type subunit III [K00406]
- petA (J4377_10855): ubiquinol-cytochrome c reductase iron-sulfur subunit [K00411; EC 7.1.1.8]
- cydB (J4377_08860): cytochrome bd ubiquinol oxidase subunit II [K00426; EC 7.1.1.7]
- cydB (J4377_17425): cytochrome bd ubiquinol oxidase subunit II [K00426; EC 7.1.1.7]
- J4377_01450: CoA transferase subunit A [K01034; EC 2.8.3.8, 2.8.3.9]
- kdpA (J4377_06780): potassium-transporting ATPase potassium-binding subunit [K01546]
- kdpB (J4377_06785): potassium-transporting ATPase ATP-binding subunit [K01547; EC 7.2.2.6]
- kdpC (J4377_06790): potassium-transporting ATPase KdpC subunit [K01548]
- J4377_16150: glutamine synthetase [K01915; EC 6.3.1.2]
- J4377_06160: substrate-binding domain-containing protein [K02040]
- J4377_18325: phosphate ABC transporter substrate-binding protein [K02040]
- dnaA (J4377_00005): chromosomal replication initiator protein [K02313]
- flgM (J4377_00375): negative regulator of flagellin synthesis FlgM [K02398]
- flhC (J4377_00545): flagellar transcriptional activator FlhC [K02402]
- J4377_00630: RNA polymerase sigma factor FliA [K02405]
- motA (J4377_00550): (GenBank) flagellar motor stator protein MotA [K02556]
- J4377_00635: MotA/TolQ/ExbB proton channel family protein [K02556]
- J4377_00775: MotA/TolQ/ExbB proton channel family protein [K02556]
- J4377_04915: MotA/TolQ/ExbB proton channel family protein [K02556]
- J4377_17845: HAMP domain-containing protein [K03406]
- cheA (J4377_00560): chemotaxis protein CheA [K03407; EC 2.7.13.3]
- J4377_00585: chemotaxis response regulator protein-glutamate methylesterase [K03412; EC 3.1.1.61, 3.5.1.44]
- csrA (J4377_03695): carbon storage regulator [K03563]
- J4377_11965: PAS domain-containing protein [K03776]
- uraH (J4377_06585): (GenBank) hydroxyisourate hydrolase [K07127; EC 3.5.2.17]
- uraH (J4377_14470): (GenBank) hydroxyisourate hydrolase [K07127; EC 3.5.2.17]
- uraH (J4377_16655): (GenBank) hydroxyisourate hydrolase [K07127; EC 3.5.2.17]
- msrP (J4377_04025): methionine sulfoxide reductase catalytic subunit [K07147; EC 1.8.-.-]
- J4377_11580: fimbrial biogenesis outer membrane usher protein [K07347]
- phoR (J4377_18370): two-component system, OmpR family, phosphate regulon sensor histidine kinase PhoR [K07636; EC 2.7.13.3]
- phoB (J4377_18375): two-component system, OmpR family, phosphate regulon response regulator PhoB [K07657]
- J4377_14300: response regulator [K07664]
- J4377_10375: response regulator [K07678; EC 2.7.13.3]
- narL (J4377_09920): two-component system, NarL family, nitrate/nitrite response regulator NarL [K07684]
- uvrY (J4377_06040): two-component system, NarL family, invasion response regulator UvrY [K07689]
- glnG (J4377_01325): two-component system, NtrC family, nitrogen regulation response regulator GlnG [K07712]
- J4377_17640: tripartite tricarboxylate transporter permease [K07793]
- J4377_17645: tripartite tricarboxylate transporter TctB family protein [K07794]
- J4377_17650: tripartite tricarboxylate transporter substrate binding protein [K07795]
- ttrA (J4377_12575): (GenBank) tetrathionate reductase subunit TtrA [K08357]
- J4377_12565: 4Fe-4S dicluster domain-containing protein [K08358]
- nrfD (J4377_12570): (GenBank) polysulfide reductase NrfD [K08359]
- J4377_16240: M15 family metallopeptidase [K08641; EC 3.4.13.22]
- J4377_04335: sigma-54-dependent Fis family transcriptional regulator [K10912]
- J4377_02225: TRAP transporter substrate-binding protein [K11688]
- J4377_02350: TRAP transporter substrate-binding protein [K11688]
- dctP (J4377_03390): (GenBank) TRAP transporter substrate-binding protein DctP [K11688]
- J4377_04880: TRAP transporter substrate-binding protein [K11688]
- dctP (J4377_11450): (GenBank) TRAP transporter substrate-binding protein DctP [K11688]
- J4377_12980: TRAP transporter substrate-binding protein [K11688]
- J4377_13295: TRAP transporter substrate-binding protein [K11688]
- J4377_14390: DctP family TRAP transporter solute-binding subunit [K11688]
- dctP (J4377_15265): (GenBank) TRAP transporter substrate-binding protein DctP [K11688]
- J4377_15720: TRAP transporter substrate-binding protein [K11688]
- dctP (J4377_16225): (GenBank) TRAP transporter substrate-binding protein DctP [K11688]
- J4377_16430: TRAP transporter substrate-binding protein [K11688]
- J4377_17030: TRAP transporter substrate-binding protein [K11688]
- J4377_17085: TRAP transporter substrate-binding protein [K11688]
- dctP (J4377_17240): (GenBank) TRAP transporter substrate-binding protein DctP [K11688]
- J4377_17285: DctP family TRAP transporter solute-binding subunit [K11688]
- dctP (J4377_17325): (GenBank) TRAP transporter substrate-binding protein DctP [K11688]
- J4377_17480: TRAP transporter substrate-binding protein [K11688]
- J4377_17495: TRAP transporter substrate-binding protein [K11688]
- dctP (J4377_18090): (GenBank) TRAP transporter substrate-binding protein DctP [K11688]
- J4377_18125: TRAP transporter substrate-binding protein [K11688]
- J4377_18255: TRAP transporter substrate-binding protein [K11688]
- J4377_18315: TRAP transporter substrate-binding protein [K11688]
- J4377_02230: TRAP transporter small permease [K11689]
- J4377_02355: TRAP transporter small permease [K11689]
- J4377_03395: TRAP transporter small permease [K11689]
- J4377_04885: TRAP transporter small permease [K11689]
- J4377_11455: TRAP transporter small permease subunit [K11689]
- J4377_12975: TRAP transporter small permease subunit [K11689]
- J4377_13290: TRAP transporter small permease [K11689]
- J4377_14385: TRAP transporter small permease [K11689]
- J4377_15270: TRAP transporter small permease subunit [K11689]
- J4377_15715: TRAP transporter small permease [K11689]
- J4377_16230: TRAP transporter small permease [K11689]
- J4377_16425: TRAP transporter small permease [K11689]
- J4377_17025: TRAP transporter small permease [K11689]
- J4377_17235: TRAP transporter small permease subunit [K11689]
- J4377_17290: TRAP transporter small permease subunit [K11689]
- J4377_17330: TRAP transporter small permease [K11689]
- J4377_17500: TRAP transporter small permease [K11689]
- J4377_18085: TRAP transporter small permease [K11689]
- J4377_18135: TRAP transporter small permease subunit [K11689]
- J4377_18250: TRAP transporter small permease [K11689]
- J4377_02235: TRAP transporter large permease [K11690]
- J4377_02360: TRAP transporter large permease [K11690]
- J4377_04890: TRAP transporter large permease [K11690]
- J4377_11460: TRAP transporter large permease subunit [K11690]
- J4377_12970: TRAP transporter large permease [K11690]
- J4377_13285: TRAP transporter large permease [K11690]
- J4377_14380: TRAP transporter large permease [K11690]
- J4377_15275: TRAP transporter large permease subunit [K11690]
- J4377_15710: TRAP transporter large permease [K11690]
- J4377_16235: TRAP transporter large permease [K11690]
- J4377_16420: TRAP transporter large permease subunit [K11690]
- J4377_17020: TRAP transporter large permease [K11690]
- J4377_17230: TRAP transporter large permease subunit [K11690]
- J4377_17295: TRAP transporter large permease [K11690]
- J4377_17335: TRAP transporter large permease subunit [K11690]
- J4377_17505: TRAP transporter large permease [K11690]
- J4377_18080: TRAP transporter large permease [K11690]
- J4377_18130: TRAP transporter large permease subunit [K11690]
- J4377_18245: TRAP transporter large permease [K11690]
- J4377_04980: TolC family outer membrane protein [K12340]
- J4377_14940: TolC family protein [K12340]
- msrQ (J4377_04020): methionine sulfoxide reductase heme-binding subunit [K17247]
- J4377_10650: low molecular weight phosphotyrosine protein phosphatase [K25307; EC 3.1.3.48]
